A KEGG organism pathway
Organism: Mycobacterium tuberculosis H37Ra (Prokaryotes > Bacteria > Actinomycetota > Mycobacterium)
Derived from the reference map by orthology, which does not show that the pathway is active here.

Genes:
  MRA_r01: 16S ribosomal RNA [K01977]
  MRA_r02: 23S ribosomal RNA [K01980]
  MRA_r03: 5S ribosomal RNA [K01985]
  rpsA (MRA_1640): 30S ribosomal protein S1 [K02945]
  rpsB (MRA_2915): 30S ribosomal protein S2 [K02967]
  rpsC (MRA_0715): 30S ribosomal protein S3 [K02982]
  rpsD (MRA_3499): 30S ribosomal protein S4 [K02986]
  rpsE (MRA_0729): 30S ribosomal protein S5 [K02988]
  rpsF (MRA_0056): 30S ribosomal protein S6 [K02990]
  rpsG (MRA_0692): 30S ribosomal protein S7 [K02992]
  rpsH (MRA_0726): 30S ribosomal protein S8 [K02994]
  rpsI (MRA_3483): 30S ribosomal protein S9 [K02996]
  rpsJ (MRA_0708): 30S ribosomal protein S10 [K02946]
  rpsK (MRA_3500): 30S ribosomal protein S11 [K02948]
  rpsL (MRA_0691): 30S ribosomal protein S12 [K02950]
  rpsM (MRA_3501): 30S ribosomal protein S13 [K02952]
  rpsN1 (MRA_0725): 30S ribosomal protein S14 [K02954]
  rpsN2 (MRA_2071): 30S ribosomal protein S14 [K02954]
  rpsO (MRA_2809): 30S ribosomal protein S15 [K02956]
  rpsP (MRA_2934): 30S ribosomal protein S16 [K02959]
  rpsQ (MRA_0718): 30S ribosomal protein S17 [K02961]
  rpsR1 (MRA_0058): 30S ribosomal protein S18 [K02963]
  rpsR2 (MRA_2070): 30S ribosomal protein S18 [K02963]
  rpsS (MRA_0713): 30S ribosomal protein S19 [K02965]
  rpsT (MRA_2437): 30S ribosomal protein S20 [K02968]
  rplA (MRA_0652): 50S ribosomal protein L1 [K02863]
  rplB (MRA_0712): 50S ribosomal protein L2 [K02886]
  rplC (MRA_0709): 50S ribosomal protein L3 [K02906]
  rplD (MRA_0710): 50S ribosomal protein L4 [K02926]
  rplE (MRA_0724): 50S ribosomal protein L5 [K02931]
  rplF (MRA_0727): 50S ribosomal protein L6 [K02933]
  rplI (MRA_0059): 50S ribosomal protein L9 [K02939]
  rplJ (MRA_0662): 50S ribosomal protein L10 [K02864]
  rplK (MRA_0651): 50S ribosomal protein L11 [K02867]
  rplL (MRA_0663): 50S ribosomal protein L7/L12 [K02935]
  rplM (MRA_3484): 50S ribosomal protein L13 [K02871]
  rplN (MRA_0722): 50S ribosomal protein L14 [K02874]
  rplO (MRA_0731): 50S ribosomal protein L15 [K02876]
  rplP (MRA_0716): 50S ribosomal protein L16 [K02878]
  rplQ (MRA_3497): 50S ribosomal protein L17 [K02879]
  rplR (MRA_0728): 50S ribosomal protein L18 [K02881]
  rplS (MRA_2929): 50S ribosomal protein L19 [K02884]
  rplT (MRA_1654): 50S ribosomal protein L20 [K02887]
  rplU (MRA_2468): 50S ribosomal protein L21 [K02888]
  rplV (MRA_0714): 50S ribosomal protein L22 [K02890]
  rplW (MRA_0711): 50S ribosomal protein L23 [K02892]
  rplX (MRA_0723): 50S ribosomal protein L24 [K02895]
  rplY (MRA_1023): 50S ribosomal protein L25 [K02897]
  rpmA (MRA_2467): 50S ribosomal protein L27 [K02899]
  rpmB1 (MRA_0110): ribosomal protein L28 [K02902]
  rpmB2 (MRA_2073): 50S ribosomal protein L28 [K02902]
  rpmB3 (MRA_3004): 50S ribosomal protein L28 [K02902]
  rpmC (MRA_0717): 50S ribosomal protein L29 [K02904]
  rpmD (MRA_0730): 50S ribosomal protein L30 [K02907]
  rpmE (MRA_1306): 50S ribosomal protein L31 [K02909]
  rpmF (MRA_0986): 50S ribosomal protein L32 [K02911]
  rpmG2 (MRA_0645): 50S ribosomal protein L33 [K02913]
  rpmG1 (MRA_2072): 50S ribosomal protein L33 [K02913]
  rpmH (MRA_3963): 50S ribosomal protein L34 [K02914]
  rpmI (MRA_1653): 50S ribosomal protein L35 [K02916]
  rpmJ (MRA_3502): 50S ribosomal protein L36 [K02919]

This pathway is Ribosome - Mycobacterium tuberculosis H37Ra.
KEGG pathway mra03010
Class: Genetic Information Processing > Translation
